Pathway: Nucleotide excision repair - Agaricus bisporus var. bisporus H97
KEGG pathway abv03420
Organism: Agaricus bisporus var. bisporus H97 (Eukaryotes > Fungi > Basidiomycetes > Agaricomycetes)
The steps and any description are KEGG's general ones. This genome's genes are matched to them by orthology.
Class: Genetic Information Processing > Replication and repair

Genes:
  AGABI2DRAFT_115683 (AGABI2DRAFT115683): hypothetical protein [K03657; EC 5.6.2.4]
  AGABI2DRAFT_139777 (AGABI2DRAFT139777): hypothetical protein [K03868; EC 2.3.2.32]
  AGABI2DRAFT_217067 (AGABI2DRAFT217067): hypothetical protein [K10609]
  AGABI2DRAFT_72896 (AGABI2DRAFT72896): hypothetical protein [K10610]
  AGABI2DRAFT_47748 (AGABI2DRAFT47748): hypothetical protein [K10838]
  AGABI2DRAFT_192582 (AGABI2DRAFT192582): hypothetical protein [K10839]
  AGABI2DRAFT_215454 (AGABI2DRAFT215454): hypothetical protein [K03006; EC 2.7.7.6]
  AGABI2DRAFT_113824 (AGABI2DRAFT113824): hypothetical protein [K03010; EC 2.7.7.6]
  AGABI2DRAFT_192637 (AGABI2DRAFT192637): hypothetical protein [K03011]
  AGABI2DRAFT_191302 (AGABI2DRAFT191302): hypothetical protein [K03013]
  AGABI2DRAFT_61363 (AGABI2DRAFT61363): hypothetical protein [K03014]
  AGABI2DRAFT_193120 (AGABI2DRAFT193120): hypothetical protein [K03015]
  AGABI2DRAFT_197624 (AGABI2DRAFT197624): hypothetical protein [K03016]
  AGABI2DRAFT_194810 (AGABI2DRAFT194810): hypothetical protein [K03017]
  AGABI2DRAFT_138476 (AGABI2DRAFT138476): hypothetical protein [K03007]
  AGABI2DRAFT_191935 (AGABI2DRAFT191935): hypothetical protein [K03009]
  AGABI2DRAFT_194279 (AGABI2DRAFT194279): hypothetical protein [K03008]
  AGABI2DRAFT_223023 (AGABI2DRAFT223023): hypothetical protein [K02202; EC 2.7.11.22, 2.7.11.23]
  AGABI2DRAFT_183391 (AGABI2DRAFT183391): hypothetical protein [K10842]
  AGABI2DRAFT_140419 (AGABI2DRAFT140419): hypothetical protein [K06634]
  AGABI2DRAFT_218349 (AGABI2DRAFT218349): hypothetical protein [K10843; EC 5.6.2.4]
  AGABI2DRAFT_183219 (AGABI2DRAFT183219): hypothetical protein [K10844; EC 5.6.2.3]
  AGABI2DRAFT_138923 (AGABI2DRAFT138923): hypothetical protein [K10845]
  AGABI2DRAFT_178228 (AGABI2DRAFT178228): hypothetical protein [K03141]
  AGABI2DRAFT_204710 (AGABI2DRAFT204710): hypothetical protein [K03142]
  AGABI2DRAFT_204058 (AGABI2DRAFT204058): hypothetical protein [K03143]
  AGABI2DRAFT_191077 (AGABI2DRAFT191077): hypothetical protein [K03144]
  AGABI2DRAFT_217997 (AGABI2DRAFT217997): hypothetical protein [K10846]
  AGABI2DRAFT_114502 (AGABI2DRAFT114502): hypothetical protein [K10847]
  AGABI2DRAFT_193885 (AGABI2DRAFT193885): hypothetical protein [K07466]
  AGABI2DRAFT_190434 (AGABI2DRAFT190434): hypothetical protein [K10739]
  AGABI2DRAFT_194202 (AGABI2DRAFT194202): hypothetical protein [K10740]
  AGABI2DRAFT_212972 (AGABI2DRAFT212972): hypothetical protein [K10848; EC 3.1.-.-]
  AGABI2DRAFT_204704 (AGABI2DRAFT204704): hypothetical protein [K10849]
  AGABI2DRAFT_186127 (AGABI2DRAFT186127): hypothetical protein [K02327; EC 2.7.7.7]
  AGABI2DRAFT_183500 (AGABI2DRAFT183500): hypothetical protein [K02328]
  AGABI2DRAFT_118672 (AGABI2DRAFT118672): hypothetical protein [K03504]
  AGABI2DRAFT_136660 (AGABI2DRAFT136660): hypothetical protein [K03505]
  AGABI2DRAFT_188103 (AGABI2DRAFT188103): hypothetical protein [K02324; EC 2.7.7.7]
  AGABI2DRAFT_150224 (AGABI2DRAFT150224): hypothetical protein [K02325; EC 2.7.7.7]
  AGABI2DRAFT_122350 (AGABI2DRAFT122350): hypothetical protein [K02326; EC 2.7.7.7]
  AGABI2DRAFT_193750 (AGABI2DRAFT193750): hypothetical protein [K03506; EC 2.7.7.7]
  AGABI2DRAFT_196191 (AGABI2DRAFT196191): hypothetical protein [K04802]
  AGABI2DRAFT_203506 (AGABI2DRAFT203506): hypothetical protein [K10754]
  AGABI2DRAFT_200125 (AGABI2DRAFT200125): hypothetical protein [K10755]
  AGABI2DRAFT_189375 (AGABI2DRAFT189375): hypothetical protein [K10755]
  AGABI2DRAFT_71819 (AGABI2DRAFT71819): hypothetical protein [K10756]
  AGABI2DRAFT_191437 (AGABI2DRAFT191437): hypothetical protein [K10756]
  AGABI2DRAFT_214235 (AGABI2DRAFT214235): hypothetical protein [K10747; EC 6.5.1.1, 6.5.1.6, 6.5.1.7]
